# ABC transporters - Burkholderia sp. KJ006
KEGG pathway buk02010
Organism: Burkholderia sp. KJ006 (Prokaryotes > Bacteria > Betaproteobacteria > Burkholderia)
The steps and any description are KEGG's general ones. This genome's genes are matched to them by orthology.
Class: Environmental Information Processing > Membrane transport

[Interactions and regulation (reference wiring, genes placed by orthology)]
  Key: -> activation, -| inhibition, => induced expression, =| repressed expression, --- binding, -+- dissociation, ..> indirect effect, -/- lost interaction, ... state change.
  Sulfate/Thiosulfate is linked to the complex of MYA_1435 [cysA] + MYA_1434 [cysW] + MYA_1433 [cysU] + MYA_2702 [cysP] (relation type not given)
  Orthophosphate is linked to the complex of MYA_1181 [pstB] + MYA_1180 [pstA] + MYA_1179 [pstC] + MYA_1178 [pstS] (relation type not given)
  L-Lysine/L-Arginine/L-Ornithine is linked to the complex of MYA_1082 [argT] group (MYA_1082 [argT], MYA_0115 [argT], MYA_3254 [argT], MYA_3925 [argT], MYA_3022 [argT]) + MYA_1073 [hisQ]/MYA_2179 [hisQ] + MYA_2180 [hisP] (relation type not given)
  L-Glutamine is linked to the complex of MYA_4584 [glnQ] + MYA_4585 [glnP] + MYA_4586 [glnH] (relation type not given)
  L-Histidine is linked to the complex of MYA_2180 [hisP] + MYA_1073 [hisQ]/MYA_2179 [hisQ] + MYA_2178 [hisJ] (relation type not given)
  Lipopolysaccharide is linked to the complex of MYA_0767 [wzt] + MYA_0766 [wzm] (relation type not given)
  Taurine is linked to the complex of MYA_2643 [tauB] + MYA_2642 [tauC] (relation type not given)
  Alkanesulfonate is linked to the complex of MYA_5574 [ssuB] group (MYA_5574 [ssuB], MYA_1405 [ssuB], MYA_4247 [ssuB], MYA_4401 [ssuB], MYA_0030 [ssuB]) + MYA_5573 [ssuC] group (MYA_5573 [ssuC], MYA_1404 [ssuC], MYA_4400 [ssuC], MYA_4248 [ssuC], MYA_0029 [ssuC]) + MYA_5572 [ssuA] group (MYA_5572 [ssuA], MYA_4631 [ssuA], MYA_4776 [ssuA], MYA_4403 [ssuA], MYA_4626 [ssuA], MYA_4226 [ssuA], MYA_0031 [ssuA], MYA_3744 [ssuA], MYA_4399 [ssuA], MYA_4246 [ssuA]) (relation type not given)
  L-Glutamate/L-Aspartate is linked to the complex of MYA_0581 [gltL] + MYA_0579 [gltJ] + MYA_0580 [gltK] + MYA_0578 [gltI]/MYA_5733 [gltI] (relation type not given)
  Lipo-oligosaccharide is linked to the complex of MYA_1425 [nodI] + MYA_1424 [nodJ] (relation type not given)
  Fe3+ is linked to the complex of MYA_4409 [afuC] + MYA_4408 [afuB] + MYA_4407 [afuA] (relation type not given)
  Molybdate is linked to the complex of MYA_3942 [modC]/MYA_5525 [modC] + MYA_3943 [modB]/MYA_5523 [modB] + MYA_3944 [modA]/MYA_5524 [modA]/MYA_5288 [modA] (relation type not given)
  L-Cystine is linked to the complex of MYA_1392 [tcyB] + MYA_0382 [tcyA]/MYA_1393 [tcyA] (relation type not given)
  Lipoprotein is linked to the complex of MYA_1896 [lolD] + MYA_1897 [lolC_E_F] (relation type not given)
  Putrescine is linked to the complex of MYA_2753 [potI]/MYA_1554 [potI] + MYA_2751 [potG]/MYA_1555 [potG] + MYA_2749 [potF]/MYA_1556 [potF] + MYA_2752 [potH] (relation type not given)
  2-Aminoethylphosphonate is linked to the complex of MYA_3172 [phnV] + MYA_3174 [phnT] + MYA_3175 [phnS] + MYA_3173 [phnU] (relation type not given)
  Lipopolysaccharide is linked to the complex of MYA_2551 [lptB] + MYA_2239 [lptG] + MYA_2238 [lptF] (relation type not given)
  Maltose/Maltodextrin is linked to MYA_3482 [malK]/MYA_2351 [malK]/MYA_0859 [msmX] (relation type not given)
  Betaine/Choline/L-Proline is linked to the complex of MYA_3096 [proV] + MYA_3095 [proW] + MYA_3031 [proX] group (MYA_3031 [proX], MYA_3037 [proX], MYA_3093 [proX], MYA_3012 [proX]) (relation type not given)
  Betaine/Choline/L-Proline is linked to the complex of MYA_3077 [opuA] + MYA_3076 [opuBD]/MYA_3078 [opuBD] + MYA_3075 [opuC] (relation type not given)
  Galactose oligosaccharide/Cyclomaltodextrin/Maltodextrin is linked to MYA_3482 [malK]/MYA_2351 [malK]/MYA_0859 [msmX] (relation type not given)
  L-Valine/L-Leucine/L-Isoleucine is linked to the complex of MYA_0080 [livF] group (MYA_0080 [livF], MYA_0088 [livF], MYA_1252 [livF], MYA_3741 [livF], MYA_2988 [livF], MYA_5565 [livF], MYA_2259 [livF]) + MYA_0087 [livG] group (MYA_0087 [livG], MYA_2260 [livG], MYA_0079 [livG], MYA_5561 [livG], MYA_3740 [livG], MYA_2989 [livG]) + MYA_0083 [livM] group (MYA_0083 [livM], MYA_1251 [livM], MYA_2990 [livM], MYA_5563 [livM], MYA_2261 [livM]) + MYA_2262 [livH] group (MYA_2262 [livH], MYA_0082 [livH], MYA_0086 [livH], MYA_3739 [livH], MYA_1250 [livH], MYA_5562 [livH], MYA_2991 [livH], MYA_5983 [livH]) + MYA_2248 [livK] group (MYA_2248 [livK], MYA_3674 [livK], MYA_0081 [livK], MYA_0085 [livK], MYA_0111 [livK], MYA_0202 [livK], MYA_3738 [livK], MYA_5564 [livK], MYA_2047 [livK], MYA_2992 [livK], MYA_1063 [livK], MYA_5984 [livK], MYA_3184 [livK], MYA_6012 [livK]) (relation type not given)
  Melibiose/Raffinose/Isomaltotriose is linked to MYA_0859 [msmX] (relation type not given)
  Mannitol/D-Sorbitol is linked to the complex of MYA_3482 [malK]/MYA_2351 [malK]/MYA_0859 [msmX] + MYA_2353 [smoG] + MYA_2354 [smoF] + MYA_2355 [smoE] (relation type not given)
  D-Methionine is linked to the complex of MYA_3198 [metN]/MYA_0951 [metN] + MYA_3197 [metI]/MYA_0952 [metI] + MYA_3200 [metQ] group (MYA_3200 [metQ], MYA_3257 [metQ], MYA_2591 [metQ], MYA_0953 [metQ]) (relation type not given)
  Urea is linked to the complex of MYA_0800 [urtE] + MYA_0801 [urtD] + MYA_0802 [urtC] + MYA_0803 [urtB] + MYA_0804 [urtA] (relation type not given)
  Sucrose/Maltose/alpha,alpha-Trehalose is linked to MYA_0859 [msmX] (relation type not given)
  Oligopeptide is linked to the complex of MYA_3333 [oppF] + MYA_3334 [oppD] + MYA_3335 [oppC] + MYA_3336 [oppB] + MYA_3337 [oppA] (relation type not given)
  Dipeptide/Heme/5-Aminolevulinate is linked to the complex of MYA_2797 [dppF] + MYA_2798 [dppD] + MYA_2799 [dppC] + MYA_2800 [dppB] + MYA_2801 [dppA]/MYA_2683 [dppA] (relation type not given)
  alpha,alpha-Trehalose/Maltose is linked to MYA_3482 [malK]/MYA_2351 [malK] (relation type not given)
  Glutathione is linked to the complex of MYA_4503 [gsiA] + MYA_4500 [gsiD] + MYA_4501 [gsiC] + MYA_4502 [gsiB] (relation type not given)
  Cellobiose is linked to MYA_0859 [msmX] (relation type not given)
  alpha-1,5-L-Arabinobiose/alpha-1,5-L-Arabinotriose/alpha-1,5-L-Arabinotetraose is linked to MYA_0859 [msmX] (relation type not given)
  Chitobiose is linked to MYA_0859 [msmX] (relation type not given)
  Phospholipid is linked to the complex of MYA_0333 [mlaF]/MYA_2658 [mlaF] + MYA_0334 [mlaE]/MYA_2659 [mlaE] + MYA_0337 [mlaC]/MYA_3470 [mlaC] + MYA_0335 [mlaD]/MYA_2657 [mlaD] + MYA_0338 [mlaB] (relation type not given)
  Fe(III)hydroxamate is linked to the complex of MYA_1463 [fhuD] + MYA_1461 [fhuB] + MYA_1460 [fhuC] (relation type not given)
  D-Glucose/D-Mannose is linked to the complex of MYA_0859 [msmX] + MYA_0858 [gtsC] + MYA_0857 [gtsB] + MYA_0856 [gtsA] (relation type not given)
  L-Arabinose is linked to the complex of MYA_3492 [araG]/MYA_0537 [araG] + MYA_3494 [araH]/MYA_0538 [araH] + MYA_3491 [araF]/MYA_0536 [araF] (relation type not given)
  D-Xylose is linked to the complex of MYA_5847 [xylG] + MYA_5846 [xylH] + MYA_5848 [xylF] (relation type not given)
  AI-2/D-Ribose/D-Xylose is linked to the complex of MYA_3000 [rbsA]/MYA_1384 [rbsA] + MYA_1383 [rbsC]/MYA_1438 [rbsC]/MYA_2999 [rbsC] + MYA_2998 [rbsB]/MYA_1437 [rbsB]/MYA_1382 [rbsB] (relation type not given)
  D-Galactofuranose is linked to the complex of MYA_5944 [ytfQ] + MYA_5943 [ytfR] + MYA_5941 [ytfT]/MYA_5942 [ytfT] (relation type not given)
  sn-Glycerol 3-phosphate is linked to the complex of MYA_0319 [ugpC] + MYA_0318 [ugpE] + MYA_0317 [ugpB] (relation type not given)
  myo-Inositol is linked to the complex of MYA_1259 [inositol transport system ATP-binding protein] + MYA_1260 [inositol transport system permease protein] + MYA_1258 [inositol transport system substrate-binding protein] (relation type not given)

[Genes]
  MYA_2702: Sulfate and thiosulfate binding protein CysP [K02048]
  MYA_1432: Sulfate and thiosulfate binding protein CysP [K23163]
  MYA_1433: Sulfate transport system permease protein CysT [K02046]
  MYA_1434: Sulfate transport system permease protein CysW [K02047]
  MYA_1435: Sulfate and thiosulfate import ATP-binding protein CysA [K02045; EC 7.3.2.3]
  MYA_2642: Taurine transport system permease protein TauC [K15552]
  MYA_2643: Taurine transport ATP-binding protein TauB [K10831; EC 7.6.2.7]
  MYA_5572: ABC-type nitrate/sulfonate/bicarbonate transport systems, periplasmic component [K15553]
  MYA_4631: ABC-type nitrate/sulfonate/bicarbonate transport systems, periplasmic component [K15553]
  MYA_4776: ABC-type nitrate/sulfonate/bicarbonate transport systems, periplasmic component [K15553]
  MYA_4403: ABC-type nitrate/sulfonate/bicarbonate transport systems, periplasmic component [K15553]
  MYA_4626: ABC-type nitrate/sulfonate/bicarbonate transport systems, periplasmic component [K15553]
  MYA_4226: ABC-type nitrate/sulfonate/bicarbonate transport systems, periplasmic component [K15553]
  MYA_0031: ABC-type nitrate/sulfonate/bicarbonate transport systems, periplasmic component [K15553]
  MYA_3744: ABC-type nitrate/sulfonate/bicarbonate transport systems, periplasmic component [K15553]
  MYA_4399: ABC-type nitrate/sulfonate/bicarbonate transport systems, periplasmic component [K15553]
  MYA_4246: Taurine-binding periplasmic protein TauA [K15553]
  MYA_5573: Alkanesulfonates transport system permease protein [K15554]
  MYA_1404: Alkanesulfonates transport system permease protein [K15554]
  MYA_4400: Alkanesulfonates transport system permease protein [K15554]
  MYA_4248: Taurine transport system permease protein TauC [K15554]
  MYA_0029: Alkanesulfonates transport system permease protein [K15554]
  MYA_5574: Alkanesulfonates ABC transporter ATP-binding protein / Sulfonate ABC transporter, ATP-binding subunit SsuB [K15555; EC 7.6.2.14]
  MYA_1405: Alkanesulfonates ABC transporter ATP-binding protein / Sulfonate ABC transporter, ATP-binding subunit SsuB [K15555; EC 7.6.2.14]
  MYA_4247: Taurine transport ATP-binding protein TauB [K15555; EC 7.6.2.14]
  MYA_4401: ABC-type nitrate/sulfonate/bicarbonate transport system, ATPase component [K15555; EC 7.6.2.14]
  MYA_0030: ABC-type nitrate/sulfonate/bicarbonate transport system, ATPase component [K15555; EC 7.6.2.14]
  MYA_3944: Molybdenum ABC transporter, periplasmic molybdenum-binding protein ModA [K02020]
  MYA_5524: Molybdenum ABC transporter, periplasmic molybdenum-binding protein ModA [K02020]
  MYA_5288: Putative ABC transport system, periplasmic component [K02020]
  MYA_3943: Molybdenum transport system permease protein ModB [K02018]
  MYA_5523: Molybdenum transport system permease protein ModB [K02018]
  MYA_3942: Molybdenum transport ATP-binding protein ModC [K02017; EC 7.3.2.5]
  MYA_5525: Molybdenum transport ATP-binding protein ModC [K02017; EC 7.3.2.5]
  MYA_4407: ABC-type Fe3+ transport system, periplasmic component [K02012]
  MYA_4408: ABC Fe3+ siderophore transporter, inner membrane subunit [K02011]
  MYA_4409: ABC-type spermidine/putrescine transport systems, ATPase components [K02010; EC 7.2.2.7]
  MYA_2749: Putrescine ABC transporter putrescine-binding protein PotF [K11073]
  MYA_1556: Putrescine ABC transporter putrescine-binding protein PotF [K11073]
  MYA_2753: Putrescine transport system permease protein PotI [K11074]
  MYA_1554: Putrescine transport system permease protein PotI [K11074]
  MYA_2752: Putrescine transport system permease protein PotH [K11075]
  MYA_2751: Putrescine transport ATP-binding protein PotG [K11076; EC 7.6.2.16]
  MYA_1555: Putrescine transport ATP-binding protein PotG [K11076; EC 7.6.2.16]
  MYA_3175: Ferric iron ABC transporter, iron-binding protein [K11081]
  MYA_3172: 2-aminoethylphosphonate ABC transporter permease protein II [K11082]
  MYA_3173: 2-aminoethylphosphonate ABC transporter permease protein I [K11083]
  MYA_3174: 2-aminoethylphosphonate ABC transporter ATP-binding protein [K11084]
  MYA_3031: L-proline glycine betaine binding ABC transporter protein ProX [K02002]
  MYA_3037: L-proline glycine betaine binding ABC transporter protein ProX [K02002]
  MYA_3093: L-proline glycine betaine binding ABC transporter protein ProX [K02002]
  MYA_3012: L-Carnitine transporter [K02002]
  MYA_3095: L-proline glycine betaine ABC transport system permease protein ProW [K02001]
  MYA_3096: L-proline glycine betaine ABC transport system permease protein ProV [K02000; EC 7.6.2.9]
  MYA_3075: ABC glycine betaine/choline transporter, periplasmic ligand binding protein [K05845]
  MYA_3076: L-proline glycine betaine ABC transport system permease protein ProW [K05846]
  MYA_3078: L-proline glycine betaine ABC transport system permease protein ProW [K05846]
  MYA_3077: L-proline glycine betaine ABC transport system permease protein ProV [K05847; EC 7.6.2.9]
  MYA_3482: Maltose/maltodextrin transport ATP-binding protein MalK [K10111; EC 7.5.2.-]
  MYA_2351: Various polyols ABC transporter, ATP-binding component [K10111; EC 7.5.2.-]
  MYA_0859: ABC sugar transporter, ATPase subunit [K10112; EC 7.5.2.-]
  MYA_2355: Various polyols ABC transporter, periplasmic substrate-binding protein [K10227]
  MYA_2354: Various polyols ABC transporter, permease component 1 [K10228]
  MYA_2353: Various polyols ABC transporter, permease component 2 [K10229]
  MYA_0337: Putative ABC transporter, auxiliary component YrbC [K07323]
  MYA_3470: Toluene tolerance family protein [K07323]
  MYA_0335: Putative ABC transporter, periplasmic component YrbD [K02067]
  MYA_2657: Putative signal peptide protein [K02067]
  MYA_0334: Putative ABC transporter, permease component YrbE [K02066]
  MYA_2659: ABC-type transport system involved in resistance to organic solvents, permease component USSDB6A [K02066]
  MYA_0338: Anti-anti-sigma regulatory factor (antagonist of anti-sigma factor) [K07122]
  MYA_0333: Putative ABC transporter, ATP-binding protein YrbF [K02065]
  MYA_2658: Methionine ABC transporter ATP-binding protein [K02065]
  MYA_0856: extracellular solute-binding protein, family 1 [K17315]
  MYA_0857: Permease of ABC sugar transporter [K17316]
  MYA_0858: ABC-type sugar transport system, permease component [K17317]
  MYA_2998: Putative fucose ABC transporter, substrate-binding component [K10439]
  MYA_1437: Ribose ABC transport system, periplasmic ribose-binding protein RbsB [K10439]
  MYA_1382: Ribose ABC transport system, periplasmic ribose-binding protein RbsB [K10439]
  MYA_1383: Ribose ABC transport system, permease protein RbsC [K10440]
  MYA_1438: Ribose ABC transport system, permease protein RbsC [K10440]
  MYA_2999: Ribose ABC transport system, permease protein RbsC [K10440]
  MYA_3000: Ribose ABC transport system, ATP-binding protein RbsA [K10441; EC 7.5.2.7]
  MYA_1384: Ribose ABC transport system, ATP-binding protein RbsA [K10441; EC 7.5.2.7]
  MYA_3491: L-arabinose-binding periplasmic protein precursor AraF [K10537]
  MYA_0536: L-arabinose-binding periplasmic protein precursor AraF [K10537]
  MYA_3494: L-arabinose transport system permease protein [K10538]
  MYA_0538: L-arabinose transport system permease protein [K10538]
  MYA_3492: L-arabinose transport ATP-binding protein AraG [K10539; EC 7.5.2.12]
  MYA_0537: L-arabinose transport ATP-binding protein AraG [K10539; EC 7.5.2.12]
  MYA_5944: Putative sugar ABC transport system, periplasmic binding protein YtfQ precursor [K23508]
  MYA_5941: Ribose ABC transport system, permease protein RbsC [K23509]
  MYA_5942: Ribose ABC transport system, permease protein RbsC [K23509]
  MYA_5943: Putative sugar ABC transport system, ATP-binding protein YtfR [K10820; EC 7.5.2.9]
  MYA_5848: Xylose ABC transporter, periplasmic xylose-binding protein XylF [K10543]
  MYA_5846: Ribose ABC transport system, permease protein RbsC [K10544]
  MYA_5847: D-xylose transport ATP-binding protein XylG [K10545; EC 7.5.2.10]
  MYA_1258: Inositol transport system sugar-binding protein [K17213]
  MYA_1260: Inositol transport system permease protein [K17214]
  MYA_1259: Inositol transport system ATP-binding protein [K17215]
  MYA_0317: Glycerol-3-phosphate ABC transporter, periplasmic glycerol-3-phosphate-binding protein [K05813]
  MYA_0318: Glycerol-3-phosphate ABC transporter, permease protein UgpE [K05815]
  MYA_0319: Glycerol-3-phosphate ABC transporter, ATP-binding protein UgpC [K05816; EC 7.6.2.10]
  MYA_1178: Phosphate ABC transporter, periplasmic phosphate-binding protein PstS [K02040]
  MYA_1179: Phosphate transport system permease protein PstC [K02037]
  MYA_1180: Phosphate transport system permease protein PstA [K02038]
  MYA_1181: Phosphate transport ATP-binding protein PstB [K02036; EC 7.3.2.1]
  MYA_1082: Lysine-arginine-ornithine-binding periplasmic protein precursor [K10013]
  MYA_0115: Lysine-arginine-ornithine-binding periplasmic protein precursor [K10013]
  MYA_3254: Lysine-arginine-ornithine-binding periplasmic protein precursor [K10013]
  MYA_3925: Histidine ABC transporter, histidine-binding periplasmic protein HisJ [K10013]
  MYA_3022: Lysine-arginine-ornithine-binding periplasmic protein precursor [K10013]
  MYA_1073: Histidine ABC transporter, permease protein HisQ [K10016]
  MYA_2179: Histidine ABC transporter, permease protein HisQ [K10016]
  MYA_2180: Histidine ABC transporter, ATP-binding protein HisP [K10017; EC 7.4.2.1]
  MYA_2178: Histidine ABC transporter, histidine-binding periplasmic protein precursor HisJ [K10014]
  MYA_4586: Glutamine ABC transporter, periplasmic glutamine-binding protein [K10036]
  MYA_4585: Glutamate transport membrane-spanning protein [K10037]
  MYA_4584: Glutamate transport ATP-binding protein [K10038; EC 7.4.2.1]
  MYA_0578: Glutamate Aspartate periplasmic binding protein precursor GltI [K10001]
  MYA_5733: Glutamate Aspartate periplasmic binding protein precursor GltI [K10001]
  MYA_0580: Glutamate Aspartate transport system permease protein GltK [K10002]
  MYA_0579: Glutamate Aspartate transport system permease protein GltJ [K10003]
  MYA_0581: Glutamate Aspartate transport ATP-binding protein GltL [K10004; EC 7.4.2.1]
  MYA_0382: Amino acid ABC transporter, periplasmic amino acid-binding protein [K02424]
  MYA_1393: Cystine-binding periplasmic protein precursor [K02424]
  MYA_1392: Amino acid ABC transporter, permease protein [K10009]
  MYA_2248: Amino acid ABC transporter [K01999]
  MYA_3674: Leucine-, isoleucine-, valine-, threonine-, and alanine-binding protein [K01999]
  MYA_0081: Amino acid ABC transporter [K01999]
  MYA_0085: Amino acid ABC transporter [K01999]
  MYA_0111: Amino acid ABC transporter [K01999]
  MYA_0202: Amino acid ABC transporter [K01999]
  MYA_3738: Branched-chain amino acid ABC transporter, amino acid-binding protein [K01999]
  MYA_5564: Branched-chain amino acid transport system substrate-binding protein [K01999]
  MYA_2047: Amino acid ABC transporter [K01999]
  MYA_2992: Branched-chain amino acid ABC transporter, amino acid-binding protein [K01999]
  MYA_1063: Amino acid ABC transporter [K01999]
  MYA_5984: ABC-type branched-chain amino acid transport system periplasmic component [K01999]
  MYA_3184: Leucine-, isoleucine-, valine-, threonine-, and alanine-binding protein [K01999]
  MYA_6012: Extracellular amino acid-binding protein [K01999]
  MYA_2262: High-affinity branched-chain amino acid transport system permease protein LivH [K01997]
  MYA_0082: High-affinity branched-chain amino acid transport system permease protein LivH [K01997]
  MYA_0086: High-affinity branched-chain amino acid transport system permease protein LivH [K01997]
  MYA_3739: Branched-chain amino acid transport system permease protein LivM [K01997]
  MYA_1250: High-affinity branched-chain amino acid transport system permease protein LivH [K01997]
  MYA_5562: High-affinity branched-chain amino acid transport system permease protein LivH [K01997]
  MYA_2991: High-affinity branched-chain amino acid transport system permease protein LivH [K01997]
  MYA_5983: High-affinity branched-chain amino acid transport system permease protein LivH [K01997]
  MYA_0087: Branched-chain amino acid transport ATP-binding protein LivG [K01995]
  MYA_0083: Branched-chain amino acid transport system permease protein LivM [K01998]
  MYA_1251: Branched-chain amino acid transport system permease protein LivM [K01998]
  MYA_2990: Branched-chain amino acid transport system permease protein LivM [K01998]
  MYA_5563: Branched-chain amino acid transport system permease protein LivM [K01998]
  MYA_2261: Branched-chain amino acid transport system permease protein LivM [K01998]
  MYA_2260: Branched-chain amino acid transport ATP-binding protein LivG [K01995]
  MYA_0079: Branched-chain amino acid transport ATP-binding protein LivG [K01995]
  MYA_5561: Branched-chain amino acid transport ATP-binding protein LivG [K01995]
  MYA_3740: Branched-chain amino acid transport ATP-binding protein LivG [K01995]
  MYA_2989: Branched-chain amino acid transport ATP-binding protein LivG [K01995]
  MYA_0080: Branched-chain amino acid transport ATP-binding protein LivF [K01996]
  MYA_0088: Branched-chain amino acid transport ATP-binding protein LivF [K01996]
  MYA_1252: Branched-chain amino acid transport ATP-binding protein LivF [K01996]
  MYA_3741: Branched-chain amino acid transport ATP-binding protein LivF [K01996]
  MYA_2988: Branched-chain amino acid transport ATP-binding protein LivF [K01996]
  MYA_5565: Branched-chain amino acid transport ATP-binding protein LivF [K01996]
  MYA_2259: Branched-chain amino acid transport ATP-binding protein LivF [K01996]
  MYA_3200: Methionine ABC transporter substrate-binding protein [K02073]
  MYA_3257: Methionine ABC transporter substrate-binding protein [K02073]
  MYA_2591: Methionine ABC transporter substrate-binding protein [K02073]
  MYA_0953: Methionine ABC transporter substrate-binding protein [K02073]
  MYA_3197: Methionine ABC transporter permease protein [K02072]
  MYA_0952: Methionine ABC transporter permease protein [K02072]
  MYA_3198: Methionine ABC transporter ATP-binding protein [K02071]
  MYA_0951: Methionine ABC transporter ATP-binding protein [K02071]
  MYA_0804: Urea ABC transporter, urea binding protein [K11959]
  MYA_0803: Urea ABC transporter, permease protein UrtB [K11960]
  MYA_0802: Urea ABC transporter, permease protein UrtC [K11961]
  MYA_0801: Urea ABC transporter, ATPase protein UrtD [K11962]
  MYA_0800: Urea ABC transporter, ATPase protein UrtE [K11963]
  MYA_3337: Oligopeptide ABC transporter, periplasmic oligopeptide-binding protein OppA [K15580]
  MYA_3336: Oligopeptide transport system permease protein OppB [K15581]
  MYA_3335: Oligopeptide transport system permease protein OppC [K15582]
  MYA_3334: Oligopeptide transport ATP-binding protein OppD [K15583]
  MYA_3333: Oligopeptide transport ATP-binding protein OppF [K10823]
  MYA_2801: Dipeptide-binding ABC transporter, periplasmic substrate-binding component [K12368]
  MYA_2683: Dipeptide-binding ABC transporter, periplasmic substrate-binding component [K12368]
  MYA_2800: Dipeptide transport system permease protein DppB [K12369]
  MYA_2799: Dipeptide transport system permease protein DppC [K12370]
  MYA_2798: Dipeptide transport ATP-binding protein DppD [K12371]
  MYA_2797: Dipeptide transport ATP-binding protein DppF [K12372]
  MYA_4502: Dipeptide-binding ABC transporter [K13889]
  MYA_4501: Dipeptide transport system permease protein DppB [K13890]
  MYA_4500: Dipeptide transport system permease protein DppC [K13891]
  MYA_4503: Dipeptide transport ATP-binding protein DppD [K13892]
  MYA_1847: ABC transporter, periplasmic substrate-binding protein [K13893]
  MYA_4264: ABC transporter, periplasmic substrate-binding protein [K13893]
  MYA_1846: Oligopeptide transport system permease OppB [K13894]
  MYA_4263: Oligopeptide transport system permease protein OppB [K13894]
  MYA_4262: Oligopeptide transport system permease protein OppC [K13895]
  MYA_1845: Oligopeptide transport system permease OppB [K13896]
  MYA_4261: ABC transporter related protein [K13896]
  MYA_1463: Ferric reductase [K23227]
  MYA_1461: Ferrichrome transport system permease protein fhuB [K23228]
  MYA_1460: Ferrichrome transport ATP-binding protein FhuC [K10829; EC 7.2.2.16]
  MYA_0766: O-antigen export system permease protein RfbD [K09690]
  MYA_0767: Polysaccharide ABC transporter, ATP-binding protein [K09691; EC 7.5.2.14]
  MYA_1424: ABC-type multidrug transport system, permease component [K09694]
  MYA_1425: Nodulation ABC transporter NodI [K09695]
  MYA_1897: Lipoprotein releasing system transmembrane protein LolC [K09808]
  MYA_1896: Lipoprotein releasing system ATP-binding protein LolD [K09810; EC 7.6.2.-]
  MYA_2238: Putative permease [K07091]
  MYA_2239: Putative Permease [K11720]
  MYA_2551: Lipopolysaccharide ABC transporter, ATP-binding protein LptB [K06861; EC 7.5.2.5]
  MYA_2103: Lipid A export ATP-binding/permease protein MsbA [K11085; EC 7.5.2.6]
  MYA_2466: Lipid A export ATP-binding/permease protein MsbA [K24821]
  MYA_6006: Lipid A export ATP-binding/permease protein MsbA [K18893]
  MYA_1464: cyclic peptide transporter [K06160]
  MYA_5605: Cyclic peptide transporter [K06161]
  MYA_0327: ABC transporter, fused ATPase and inner membrane subunits [K02471]
